Vitamin A metabolism in Homo sapiens
Subsystem of reconB (resendislab/Modeling_Heterogeneity_Cancer_Metabolism_MICOM), a genome-scale metabolic model of Homo sapiens. It holds 3 reactions and 3 genes.

- all-trans-retinoate ⇌ isotretinoin in the cytoplasm. 13-cis-retinoic acid isomerase, encoded by GSTM1 [HGNC:4632] or GSTM1 [HGNC:4632] or GSTP1 [HGNC:4638] or GSTA1 [HGNC:4626]. PMID 1503811, 9677409, 9806904.
- phosphatidylcholine + all-trans-retinol → 1-lysophosphatidylcholine + fatty acid 9-cis-retinol in the cytoplasm. Lecithin retinol acyltransferase (9-cis), no gene assigned. PMID 1503811.
- H2O + fatty acid 9-cis-retinol → H+ + fatty acid anion + all-trans-retinol in the cytoplasm. retinyl ester hydrolase (9-cis), no gene assigned. PMID 1503811.

Genes: GSTM1, GSTP1, GSTA1